Membrane bioenergetics in an organism or community that the file does not name
Subsystem of SRR9221950.asm1 (Gibbons-Lab/2021_microbiome_course_data), a genome-scale metabolic model of an organism or community that the file does not name. It holds 4 reactions and 5 genes.
The model file names no subsystems; reactions are grouped by the subsystem or pathway that their identifiers have in BiGG, VMH, KEGG or MetaCyc, so a group may be only a fragment of its pathway.

reaction | equation | compartment | EC | gene rule | PMID
FMN reductase  NADPH dependent | FMN C17H19N4O9P + H+ + NADPH → Flavin mononucleotide reduced C17H21N4O9P + NADP+ | cytosol | - | - | -
Menaquinol oxidase  71 protons | 2 H+ [cytosol] + Menaquinol 7 [cytosol] + 0.5 O2 [cytosol] → H2O [cytosol] + 2 H+ [extracellular space] + Menaquinone 7 [cytosol] | several | - | k79_144_95 and k79_144_96 | -
NADH dehydrogenase  Menaquinone 7  no proton | H+ + Menaquinone 7 + NADH → Menaquinol 7 + NAD+ | cytosol | - | k79_128_17 | -
Nitrate reductase | 2 H+ [cytosol] + Menaquinol 7 [cytosol] + Nitrate [cytosol] → H2O [cytosol] + 2 H+ [extracellular space] + Menaquinone 7 [cytosol] + Nitrite [cytosol] | several | - | k79_54_76 or (k79_144_86 and k79_54_76) | -

Genes: k79_144_95, k79_144_96, k79_128_17, k79_54_76, k79_144_86